Psychrobacter_sp_A1_bc48_testmultiplegenomes (TheMEMOLab/SalmonMicrobialGenomeAtlas_SMGA), a genome-scale metabolic model of an organism or community that the file does not name: subsystems with one or two reactions
The model file names no subsystems; reactions are grouped by the subsystem or pathway that their identifiers have in BiGG, VMH, KEGG or MetaCyc, so a group may be only a fragment of its pathway.

(aminomethyl)phosphonate degradation
- H2O + Diphosphate => H+ + 2 Phosphate in the cytosol. diphosphate phosphohydrolase (EC 3.6.1.1), encoded by Psychrobacter_sp._A1_bc48__testmultiplegenomes.RAST.CDS.2114.

iron reduction and absorption
- H+ + 2 Fe2+ + Nicotinamide adenine dinucleotide => 2 Iron (Fe3+) + Nicotinamide adenine dinucleotide - reduced in the cytosol. Fe2 plus NAD plus oxidoreductase (EC 1.16.1.7), encoded by unknown gene.

pyruvate fermentation to acetate and lactate I
- Pyruvate + Nicotinamide adenine dinucleotide + Coenzyme A => CO2 + Nicotinamide adenine dinucleotide - reduced + Acetyl-CoA in the cytosol. pyruvate NAD plus 2 oxidoreductase CoA acetylating (EC 1.2.1.-, 1.2.1.M10, 1.2.4.1), encoded by Psychrobacter_sp._A1_bc48__testmultiplegenomes.RAST.CDS.2301 or Psychrobacter_sp._A1_bc48__testmultiplegenomes.RAST.CDS.2152 or Psychrobacter_sp._A1_bc48__testmultiplegenomes.RAST.CDS.2151.

pyruvate fermentation to ethanol II
- H+ + Pyruvate => CO2 + Acetaldehyde in the cytosol. pyruvate carboxy lyase acetaldehyde forming (EC 4.1.1.1), encoded by Psychrobacter_sp._A1_bc48__testmultiplegenomes.RAST.CDS.1423.

Taurine and hypotaurine metabolism
- Phosphate + Acetyl-CoA <=> Coenzyme A + Acetyl phosphate in the cytosol. acetyl CoA phosphate acetyltransferase (EC 2.3.1.8), encoded by Psychrobacter_sp._A1_bc48__testmultiplegenomes.RAST.CDS.514.
- ATP + Acetate <=> ADP + Acetyl phosphate in the cytosol. ATP acetate phosphotransferase (EC 2.7.2.1, 2.7.2.15), encoded by Psychrobacter_sp._A1_bc48__testmultiplegenomes.RAST.CDS.515.

superoxide radicals degradation
- O2 + Hydrogen peroxide => 2 H+ + 2 Superoxide anion in the cytosol. superoxide superoxide oxidoreductase (EC 1.15.1.1), encoded by Psychrobacter_sp._A1_bc48__testmultiplegenomes.RAST.CDS.2618 or Psychrobacter_sp._A1_bc48__testmultiplegenomes.RAST.CDS.3022.

Pentose and glucuronate interconversions
- UTP + D-Glucose 1-phosphate => Diphosphate + UDPglucose in the cytosol. UTP alpha D glucose 1 phosphate uridylyltransferase (EC 2.7.7.9), encoded by Psychrobacter_sp._A1_bc48__testmultiplegenomes.RAST.CDS.384.
- H2O + 2 Nicotinamide adenine dinucleotide + UDPglucose <=> 3 H+ + 2 Nicotinamide adenine dinucleotide - reduced + UDP-D-glucuronate in the cytosol. UDP glucose NAD plus 6 oxidoreductase (EC 1.1.1.22), encoded by Psychrobacter_sp._A1_bc48__testmultiplegenomes.RAST.CDS.386 or Psychrobacter_sp._A1_bc48__testmultiplegenomes.RAST.CDS.1995.

Galactose metabolism
- UDPglucose <=> UDPgalactose in the cytosol. UDP glucose 4 epimerase (EC 5.1.3.2), encoded by Psychrobacter_sp._A1_bc48__testmultiplegenomes.RAST.CDS.380 or Psychrobacter_sp._A1_bc48__testmultiplegenomes.RAST.CDS.369.
- UDPgalactose <=> UDP-D-galacto-1,4-furanose in the cytosol. UDP D galactopyranose furanomutase (EC 5.4.99.9), encoded by Psychrobacter_sp._A1_bc48__testmultiplegenomes.RAST.CDS.373.

D-Alanine metabolism
- L-Alanine <=> D-Alanine in the cytosol. alanine racemase (EC 5.1.1.1), encoded by Psychrobacter_sp._A1_bc48__testmultiplegenomes.RAST.CDS.1604.
- ATP + 2 D-Alanine => H+ + ADP + Phosphate + D-Alanyl-D-alanine in the cytosol. D alanine D alanine ligase ADP forming (EC 6.3.2.4), encoded by Psychrobacter_sp._A1_bc48__testmultiplegenomes.RAST.CDS.2777.

Carbon fixation pathways in prokaryotes
- H+ + Flavin adenine dinucleotide oxidized + Succinate => Fumarate + Flavin adenine dinucleotide reduced in the cytosol. Succinate acceptor oxidoreductase (EC 1.3.99.1), encoded by Psychrobacter_sp._A1_bc48__testmultiplegenomes.RAST.CDS.353 or Psychrobacter_sp._A1_bc48__testmultiplegenomes.RAST.CDS.352.
- Nicotinamide adenine dinucleotide phosphate - reduced + Propenoyl-CoA <=> Nicotinamide adenine dinucleotide phosphate + Propanoyl-CoA in the cytosol. propanoyl CoA NADP plus 2 oxidoreductase (EC 1.3.1.-, 1.3.1.84), encoded by Psychrobacter_sp._A1_bc48__testmultiplegenomes.RAST.CDS.225.

Sulfur metabolism
- 3'-Phosphoadenylyl sulfate + Reduced thioredoxin => H+ + Sulfite + Oxidized thioredoxin + Adenosine 3',5'-bisphosphate in the cytosol. adenosine 3 5 bisphosphate sulfite oxidized thioredoxin oxidoreductase 3 phosphoadenosine 5 phosphosulfate forming (EC 1.8.4.8), encoded by Psychrobacter_sp._A1_bc48__testmultiplegenomes.RAST.CDS.1709 or Psychrobacter_sp._A1_bc48__testmultiplegenomes.RAST.CDS.3090.
- 3 H+ + 3 Nicotinamide adenine dinucleotide phosphate - reduced + Sulfite => 3 H2O + 3 Nicotinamide adenine dinucleotide phosphate + Hydrogen sulfide in the cytosol. hydrogen sulfide NADP plus oxidoreductase (EC 1.8.1.2, 1.8.2.2), encoded by Psychrobacter_sp._A1_bc48__testmultiplegenomes.RAST.CDS.1711.

beta-alanine biosynthesis II
- ATP + Coenzyme A + Propionate (n-C3:0) => H+ + Diphosphate + AMP + Propanoyl-CoA in the cytosol. Propanoate CoA ligase AMP forming (EC 6.2.1.1, 6.2.1.17), encoded by Psychrobacter_sp._A1_bc48__testmultiplegenomes.RAST.CDS.1535.

Carbon fixation in photosynthetic organisms
- D-Fructose 6-phosphate + Glyceraldehyde 3-phosphate <=> D-Erythrose 4-phosphate + D-Xylulose 5-phosphate in the cytosol. D Fructose 6 phosphate D glyceraldehyde 3 phosphate glycolaldehyde transferase (EC 2.2.1.1), encoded by Psychrobacter_sp._A1_bc48__testmultiplegenomes.RAST.CDS.2560.
- Sedoheptulose 1,7-bisphosphate <=> Dihydroxyacetone phosphate + D-Erythrose 4-phosphate in the cytosol. Sedoheptulose 1 7 bisphosphate D glyceraldehyde 3 phosphate lyase (EC 4.1.2.-, 4.1.2.13), encoded by Psychrobacter_sp._A1_bc48__testmultiplegenomes.RAST.CDS.1219 or Psychrobacter_sp._A1_bc48__testmultiplegenomes.RAST.CDS.328.

Inositol phosphate metabolism
- H2O + 1D-myo-Inositol 1-phosphate => Phosphate + Myo-Inositol in the cytosol. 1D myo Inositol 1 phosphate phosphohydrolase (EC 3.1.3.25), encoded by Psychrobacter_sp._A1_bc48__testmultiplegenomes.RAST.CDS.551.
- H2O + 1D-myo-Inositol 4-phosphate => Phosphate + Myo-Inositol in the cytosol. 1D myo Inositol 4 phosphate phosphohydrolase (EC 3.1.3.25), encoded by Psychrobacter_sp._A1_bc48__testmultiplegenomes.RAST.CDS.551.

Tyrosine metabolism
- H+ + Fumarate + Acetoacetate <=> H2O + 4 Fumarylacetoacetate in the cytosol. 4 fumarylacetoacetate fumarylhydrolase (EC 3.7.1.2), encoded by Psychrobacter_sp._A1_bc48__testmultiplegenomes.RAST.CDS.1928 or Psychrobacter_sp._A1_bc48__testmultiplegenomes.RAST.CDS.649.
- 5cm2hmu <=> 5c2o3ed in the cytosol. 5 Carboxymethyl 2 hydroxymuconate delta2 delta4 2 oxo delta3 isomerase (EC 5.3.3.10), encoded by Psychrobacter_sp._A1_bc48__testmultiplegenomes.RAST.CDS.418.

superpathway of (Kdo)2-lipid A biosynthesis
- D-Arabinose 5-phosphate <=> D-Ribulose 5-phosphate in the cytosol. D arabinose 5 phosphate aldose ketose isomerase (EC 5.3.1.13), encoded by Psychrobacter_sp._A1_bc48__testmultiplegenomes.RAST.CDS.1565.

Fructose and mannose metabolism
- D-Mannose 6-phosphate <=> D-Mannose 1-phosphate in the cytosol. D mannose 6 phosphate 1 6 phosphomutase (EC 5.4.2.8), encoded by Psychrobacter_sp._A1_bc48__testmultiplegenomes.RAST.CDS.387 or Psychrobacter_sp._A1_bc48__testmultiplegenomes.RAST.CDS.938.
- D-Fructose 1-phosphate <=> Dihydroxyacetone phosphate + D-Glyceraldehyde in the cytosol. D Fructose 1 phosphate D glyceraldehyde 3 phosphate lyase (EC 4.1.2.13), encoded by Psychrobacter_sp._A1_bc48__testmultiplegenomes.RAST.CDS.1219.

sedoheptulose bisphosphate bypass
- ATP + Sedoheptulose 7-phosphate => H+ + ADP + Sedoheptulose 1,7-bisphosphate in the cytosol. ATP Sedoheptulose 7 phosphate 1 phosphotransferase (EC 2.7.1.11), encoded by unknown gene.

L-lysine biosynthesis I
- Pyruvate + L-Aspartate 4-semialdehyde => 2 H2O + H+ + 2,3-Dihydrodipicolinate in the cytosol. L Aspartate 4 semialdehyde hydro lyase adding pyruvate and cyclizing (EC 4.2.1.52), encoded by Psychrobacter_sp._A1_bc48__testmultiplegenomes.RAST.CDS.437.

L-valine degradation I
- Flavin adenine dinucleotide reduced + 2-Methylprop-2-enoyl-CoA => H+ + Flavin adenine dinucleotide oxidized + Isobutyryl-CoA in the cytosol. isobutyryl CoA dehydrogenase (EC 1.3.8.-), encoded by Psychrobacter_sp._A1_bc48__testmultiplegenomes.RAST.CDS.1537.

phenylmercury acetate degradation
- Nicotinamide adenine dinucleotide phosphate + hg <=> H+ + Nicotinamide adenine dinucleotide phosphate - reduced + Mercury charged 2 in the cytosol. Hg NADP plus oxidoreductase (EC 1.16.1.1), encoded by Psychrobacter_sp._A1_bc48__testmultiplegenomes.RAST.CDS.1917 or Psychrobacter_sp._A1_bc48__testmultiplegenomes.RAST.CDS.1916.

Aminobenzoate degradation
- H2O + 4-nitrophenyl phosphate(2-) => Phosphate + 4-Nitrophenol in the cytosol. 4 Nitrophenyl phosphate phosphohydrolase (EC 3.1.3.1, 3.1.3.2, 3.1.3.41), encoded by Psychrobacter_sp._A1_bc48__testmultiplegenomes.RAST.CDS.1115 or Psychrobacter_sp._A1_bc48__testmultiplegenomes.RAST.CDS.107.

Biosynthesis of siderophore group nonribosomal peptides
- H2O + Isochorismate => Pyruvate + 2,3-Dihydro-2,3-dihydroxybenzoate in the cytosol. Isochorismate pyruvate hydrolase (EC 3.3.2.1), encoded by Psychrobacter_sp._A1_bc48__testmultiplegenomes.RAST.CDS.275 or Psychrobacter_sp._A1_bc48__testmultiplegenomes.RAST.CDS.3008.

Selenocompound metabolism
- ATP + H2O + Selenide => 2 H+ + Phosphate + AMP + Selenophosphate in the cytosol. ATP selenide water phosphotransferase (EC 2.7.9.3), encoded by Psychrobacter_sp._A1_bc48__testmultiplegenomes.RAST.CDS.2337.

Caprolactam degradation
- H2O + h6lactn <=> H+ + 6hdxyhxnt in the cytosol. epsilon Caprolactone lactonohydrolase (EC 3.1.1.-, 3.1.1.17), encoded by Psychrobacter_sp._A1_bc48__testmultiplegenomes.RAST.CDS.1157.

aminopropanol phosphate biosynthesis II
- H+ + L-2-Amino-3-oxobutanoate => CO2 + Aminoacetone in the cytosol. R03758, encoded by Psychrobacter_sp._A1_bc48__testmultiplegenomes.RAST.CDS.3057.

Cyanoamino acid metabolism
- L-Glutamate + L-3-Cyanoalanine <=> H2O + Gamma-Glutamyl-beta-cyanoalanine in the cytosol. 5 Glutamyl peptide amino acid 5 glutamyltransferase (EC 2.3.2.2), encoded by Psychrobacter_sp._A1_bc48__testmultiplegenomes.RAST.CDS.1948.

Tryptophan metabolism
- 2 Amino 3 carboxymuconate semialdehyde => H2O + Quinolinate in the cytosol. R04293, encoded by unknown gene.

rubber biosynthesis
- Isopentenyl diphosphate + Farnesyl diphosphate => H+ + Diphosphate + Trans,trans,cis-Geranylgeranyl diphosphate in the cytosol. Farnesyl diphosphate Isopentenyl diphosphate farnesyl cistransferase (EC 2.5.1.-), encoded by Psychrobacter_sp._A1_bc48__testmultiplegenomes.RAST.CDS.2462.

formaldehyde oxidation II (glutathione-dependent)
- Nicotinamide adenine dinucleotide phosphate + Hydroxymethylglutathione <=> H+ + Nicotinamide adenine dinucleotide phosphate - reduced + S-Formylglutathione in the cytosol. S hydroxymethylglutathione NADP plus oxidoreductase (EC 1.1.1.284), encoded by Psychrobacter_sp._A1_bc48__testmultiplegenomes.RAST.CDS.2669.

adenosylcobalamin biosynthesis II (aerobic)
- S-Adenosyl-L-methionine + Uroporphyrinogen III <=> H+ + S-Adenosyl-L-homocysteine + pre1 in the cytosol. S adenosyl L methionine uroporphyrinogen III C methyltransferase (EC 2.1.1.107), encoded by Psychrobacter_sp._A1_bc48__testmultiplegenomes.RAST.CDS.1706 or Psychrobacter_sp._A1_bc48__testmultiplegenomes.RAST.CDS.1705 or Psychrobacter_sp._A1_bc48__testmultiplegenomes.RAST.CDS.1892 or Psychrobacter_sp._A1_bc48__testmultiplegenomes.RAST.CDS.1891.
- S-Adenosyl-L-methionine + pre1 <=> S-Adenosyl-L-homocysteine + Dihydrosirohydrochlorin in the cytosol. S adenosyl L methionine precorrin 1 C methyltransferase (EC 2.1.1.107), encoded by Psychrobacter_sp._A1_bc48__testmultiplegenomes.RAST.CDS.1891 or Psychrobacter_sp._A1_bc48__testmultiplegenomes.RAST.CDS.1892 or Psychrobacter_sp._A1_bc48__testmultiplegenomes.RAST.CDS.1705 or Psychrobacter_sp._A1_bc48__testmultiplegenomes.RAST.CDS.1706.

long-chain fatty acid activation
- ATP + Coenzyme A + Tetradecanoate (n-C14:0) => H+ + Diphosphate + AMP + Tetradecanoyl-CoA (n-C14:0CoA) in the cytosol. acyl coenzyme A ligase (EC 6.2.1.3), encoded by Psychrobacter_sp._A1_bc48__testmultiplegenomes.RAST.CDS.2930 or Psychrobacter_sp._A1_bc48__testmultiplegenomes.RAST.CDS.1982 or Psychrobacter_sp._A1_bc48__testmultiplegenomes.RAST.CDS.2931 or Psychrobacter_sp._A1_bc48__testmultiplegenomes.RAST.CDS.1051 or Psychrobacter_sp._A1_bc48__testmultiplegenomes.RAST.CDS.1981.
- ATP + Coenzyme A + Octadecanoate (n-C18:0) => H+ + Diphosphate + AMP + Stearoyl-CoA (n-C18:0CoA) in the cytosol. acyl coenzyme A ligase (EC 6.2.1.3), encoded by Psychrobacter_sp._A1_bc48__testmultiplegenomes.RAST.CDS.1982 or Psychrobacter_sp._A1_bc48__testmultiplegenomes.RAST.CDS.2930 or Psychrobacter_sp._A1_bc48__testmultiplegenomes.RAST.CDS.2931 or Psychrobacter_sp._A1_bc48__testmultiplegenomes.RAST.CDS.1981 or Psychrobacter_sp._A1_bc48__testmultiplegenomes.RAST.CDS.1051.

Lipoic acid metabolism
- ATP + Lipoate => Diphosphate + Lipoyl-AMP(1-) in the cytosol. ATP lipoate adenylyltransferase (EC 2.7.7.63), encoded by Psychrobacter_sp._A1_bc48__testmultiplegenomes.RAST.CDS.486.
- ATP + Lipoate => Diphosphate + Lipoyl-AMP(1-) in the cytosol. ATP lipoate adenylyltransferase (EC 2.7.7.63), encoded by Psychrobacter_sp._A1_bc48__testmultiplegenomes.RAST.CDS.486.

Geraniol degradation
- 3hgcoa <=> Acetate + 7moonlcoa in the cytosol. 3 hydroxy 3 4 methylpent 3 en 1 ylglutaryl CoA acetate lyase 7 methyl 3 oxooct 6 enoyl CoA forming (EC 4.1.3.26, 4.1.3.4), encoded by Psychrobacter_sp._A1_bc48__testmultiplegenomes.RAST.CDS.663.

9-decynoate biosynthesis
- ATP + ACP + Decanoate (n-C10:0) => H+ + Diphosphate + AMP + Decanoyl-ACP (n-C10:0ACP) in the cytosol. acyl acyl carrier protein synthetase n C10 0 (EC 6.2.1.20), encoded by Psychrobacter_sp._A1_bc48__testmultiplegenomes.RAST.CDS.877.

ATP biosynthesis
- ADP [cytosol] + Phosphate [cytosol] + 4 H+ [extracellular space] <=> ATP [cytosol] + H2O [cytosol] + 3 H+ [cytosol]. F1 ATPase (EC 3.6.3.14, 7.1.2.2), encoded by Psychrobacter_sp._A1_bc48__testmultiplegenomes.RAST.CDS.21 or Psychrobacter_sp._A1_bc48__testmultiplegenomes.RAST.CDS.22 or (Psychrobacter_sp._A1_bc48__testmultiplegenomes.RAST.CDS.16 and Psychrobacter_sp._A1_bc48__testmultiplegenomes.RAST.CDS.19 and Psychrobacter_sp._A1_bc48__testmultiplegenomes.RAST.CDS.18 and Psychrobacter_sp._A1_bc48__testmultiplegenomes.RAST.CDS.24 and Psychrobacter_sp._A1_bc48__testmultiplegenomes.RAST.CDS.17 and Psychrobacter_sp._A1_bc48__testmultiplegenomes.RAST.CDS.20) or Psychrobacter_sp._A1_bc48__testmultiplegenomes.RAST.CDS.23.

superpathway of histidine, purine, and pyrimidine biosynthesis
- dhor_S + Ubiquinone-8 => Orotate + Ubiquinol-8 in the cytosol. S dihydroorotate quinone oxidoreductase (EC 1.3.3.1, 1.3.5.2), encoded by Psychrobacter_sp._A1_bc48__testmultiplegenomes.RAST.CDS.2096.

sporopollenin precursors biosynthesis
- H2O + Dodecanoyl-CoA (n-C12:0CoA) => H+ + Coenzyme A + Dodecanoate (n-C12:0) in the cytosol. lauroyl CoA hydrolase (EC 3.1.2.2), encoded by Psychrobacter_sp._A1_bc48__testmultiplegenomes.RAST.CDS.3084.

Biosynthesis of unsaturated fatty acids
- H2O + Stearoyl-CoA (n-C18:0CoA) => H+ + Coenzyme A + Octadecanoate (n-C18:0) in the cytosol. Stearoyl CoA hydrolase (EC 3.1.2.2), encoded by Psychrobacter_sp._A1_bc48__testmultiplegenomes.RAST.CDS.3084.

glycerol-3-phosphate to cytochrome bo oxidase electron transfer
- Glycerol 3-phosphate + Ubiquinone-8 => Dihydroxyacetone phosphate + Ubiquinol-8 in the cytosol. sn glycerol 3 phosphate ubiquinone 8 oxidoreductase (EC 1.1.5.3, 1.1.99.5), encoded by Psychrobacter_sp._A1_bc48__testmultiplegenomes.RAST.CDS.217.
- Glycerol 3-phosphate + 2-Demethylmenaquinone 8 => Dihydroxyacetone phosphate + 2-Demethylmenaquinol 8 in the cytosol. anaerobic glycerol 3 phosphate dehydrogenase (EC 1.1.5.3, 1.1.99.5), encoded by Psychrobacter_sp._A1_bc48__testmultiplegenomes.RAST.CDS.217.

Lipid A-core biosynthesis (E. coli K-12)
- 3 H+ + ADP-L-glycero-D-manno-heptose + KDO(2)-lipid (A) => ADP + Heptosyl-kdo2-lipidA in the cytosol. RXN0 5118c (EC 2.4.-.-), encoded by unknown gene.
- ADP-L-glycero-D-manno-heptose + Heptosyl-kdo2-lipidA => ADP + Heptosyl-heptosyl-kdo2-lipidA in the cytosol. RXN0 5061c (EC 2.-.-.-), encoded by unknown gene.

superpathway of methylglyoxal degradation
- D-Lactate + Ubiquinone-8 => Pyruvate + Ubiquinol-8 in the cytosol. DLACTDEHYDROGFAD RXNcmetaexpCPD 9956 (EC 1.1.-.-, 1.1.2.4, 1.1.5.-), encoded by Psychrobacter_sp._A1_bc48__testmultiplegenomes.RAST.CDS.1819.

aerobic respiration I (cytochrome c)
- H+ + Nicotinamide adenine dinucleotide - reduced + Ubiquinone-8 => Nicotinamide adenine dinucleotide + Ubiquinol-8 in the cytosol. dihydronicotinamide adenine dinucleotide coenzyme Q reductase (EC 1.6.5.2, 1.6.5.3, 1.6.5.9), encoded by Psychrobacter_sp._A1_bc48__testmultiplegenomes.RAST.CDS.1845 or Psychrobacter_sp._A1_bc48__testmultiplegenomes.RAST.CDS.322 or (Psychrobacter_sp._A1_bc48__testmultiplegenomes.RAST.CDS.227 or Psychrobacter_sp._A1_bc48__testmultiplegenomes.RAST.CDS.226) or Psychrobacter_sp._A1_bc48__testmultiplegenomes.RAST.CDS.1519.
- Succinate + Ubiquinone-8 => Fumarate + Ubiquinol-8 in the cytosol. fumarate reductase complex ie FRD involved in anaerobic respiration repressed in aerobic respiration (EC 1.3.5.1, 1.3.99.1), encoded by (Psychrobacter_sp._A1_bc48__testmultiplegenomes.RAST.CDS.352 and Psychrobacter_sp._A1_bc48__testmultiplegenomes.RAST.CDS.353) or (Psychrobacter_sp._A1_bc48__testmultiplegenomes.RAST.CDS.1056 or Psychrobacter_sp._A1_bc48__testmultiplegenomes.RAST.CDS.1057 or Psychrobacter_sp._A1_bc48__testmultiplegenomes.RAST.CDS.355) or Psychrobacter_sp._A1_bc48__testmultiplegenomes.RAST.CDS.354.

superpathway of phospholipid biosynthesis I (bacteria)
- Glycerol 3-phosphate + Stearoyl-CoA (n-C18:0CoA) => Coenzyme A + 1-octadecanoyl-sn-glycerol 3-phosphate in the cytosol. acyl CoA sn glycerol 3 phosphate 1 O acyltransferase (EC 2.3.1.15), encoded by Psychrobacter_sp._A1_bc48__testmultiplegenomes.RAST.CDS.416.

thiamine diphosphate biosynthesis I (E. coli)
- 2 H+ + 2-Methyl-4-amino-5-hydroxymethylpyrimidine diphosphate + 2-[(2R,5Z)-2-Carboxy-4-methylthiazol-5(2H)-ylidene]ethyl phosphate => Diphosphate + CO2 + Thiamin monophosphate in the cytosol. thiamin phosphate synthase (EC 2.5.1.3), encoded by Psychrobacter_sp._A1_bc48__testmultiplegenomes.RAST.CDS.1214.

lipoate biosynthesis and incorporation III (Bacillus)
- Octanoyl-ACP (n-C8:0ACP) + Gcv-H <=> H+ + ACP + N(6)-octanoyl-L-lysine residue in the cytosol. octanoyl GcvH transferase (EC 2.3.1.181), encoded by Psychrobacter_sp._A1_bc48__testmultiplegenomes.RAST.CDS.2113.

L-lysine degradation VII
- Hydrogen peroxide + 6-Amino-2-oxohexanoate => H2O + CO2 + 5-Aminopentanoate in the cytosol. RXN 8243c, encoded by unknown gene.

cytidylyl molybdenum cofactor biosynthesis
- CTP + Mo-molybdopterin <=> Diphosphate + MCD in the cytosol. molybdenum cofactor cytidylyltransferase (EC 2.7.7.76), encoded by Psychrobacter_sp._A1_bc48__testmultiplegenomes.RAST.CDS.2662.

thiazole biosynthesis II (aerobic bacteria)
- 2 H2O + H+ + 2-[(2R,5Z)-2-Carboxy-4-methylthiazol-5(2H)-ylidene]ethyl phosphate + C-terminal Gly-Gly residue => 1-deoxy-D-xylulose 5-phosphate + imogly + C-terminal Gly-NH-CH(2)-C(O)SH residue in the cytosol. thiazole synthase (EC 2.8.1.10), encoded by Psychrobacter_sp._A1_bc48__testmultiplegenomes.RAST.CDS.553.

biotin biosynthesis II
- L-Lysine + 8-Amino-7-oxononanoate <=> 7,8-Diaminononanoate + L 2 Aminoadipate 6 semialdehyde in the cytosol. L lysine 8 amino 7 oxononanoate aminotransferase (EC 2.6.1.105), encoded by Psychrobacter_sp._A1_bc48__testmultiplegenomes.RAST.CDS.684.

pyoverdine I biosynthesis
- O2 + Nicotinamide adenine dinucleotide phosphate - reduced + Ornithine <=> H2O + Nicotinamide adenine dinucleotide phosphate + (2S)-2-azaniumyl-5-(hydroxyamino)pentanoate in the cytosol. R_rxn42682 (EC 1.14.13.195), encoded by Psychrobacter_sp._A1_bc48__testmultiplegenomes.RAST.CDS.1442.

arsenic detoxification (yeast)
- H+ [extracellular space] + Arsenite [cytosol] <=> H+ [cytosol] + Arsenite [extracellular space]. arsenite proton antiport, encoded by Psychrobacter_sp._A1_bc48__testmultiplegenomes.RAST.CDS.1601.

methylerythritol phosphate pathway I
- H2O + 1-hydroxy-2-methyl-2-(E)-butenyl 4-diphosphate + Oxidized-flavodoxins <=> 2 H+ + 2-C-methyl-D-erythritol 2,4-cyclodiphosphate + Reduced-flavodoxins in the cytosol. R_rxn43581 (EC 1.17.7.3), encoded by Psychrobacter_sp._A1_bc48__testmultiplegenomes.RAST.CDS.2521.

methanogenesis from H2 and CO2
- H2O + 2 Oxidized ferredoxin + Formyl-methanofurans <=> H+ + CO2 + 2 Reduced ferredoxin + Methanofurans in the cytosol. R_rxn46184 (EC 1.2.7.12), encoded by Psychrobacter_sp._A1_bc48__testmultiplegenomes.RAST.CDS.335.